TorientalisShintoku (maureencarey/paradigm): Alternate Carbon Metabolism
Organism: an organism or community that the file does not name
18 reactions and 16 genes.
The model file names no subsystems; reactions are grouped by the subsystem or pathway that their identifiers have in BiGG, VMH, KEGG or MetaCyc, so a group may be only a fragment of its pathway.

reaction | equation | compartment | EC | gene rule | PMID
ACCOAL: Acetate-CoA ligase (ADP-forming) | ATP + CoA + Propionate (n-C3:0) => ADP + Phosphate + Propanoyl-CoA | cytosol | 6.2.1.13 | TOT_040000682-t26_1-p1 | -
MCITS: 2-methylcitrate synthase | H2O + Oxaloacetate + Propanoyl-CoA => 2-Methylcitrate + CoA + H+ | cytosol | 2.3.3.5 | TOT_020000652-t26_1-p1 | -
PPPNDO: Phenylpropanoate Dioxygenase | H+ + NADH + O2 + Phenylpropanoate => Cis-3-(3-carboxyethyl)-3,5-cyclohexadiene-1,2-diol + NAD+ | cytosol | 1.14.12.19 | TOT_030000200-t26_1-p1 | -
R15BPK: Ribose-1,5-bisphosphokinase | ATP + D-Ribose 1,5-bisphosphate => ADP + 5-Phospho-alpha-D-ribose 1-diphosphate | cytosol | 2.7.4.23 | TOT_020000566-t26_1-p1 | -
ARABDI: L-fucose isomerase | D Arabinose => D-Ribulose | cytosol | 5.3.1.3 | TOT_010000401-t26_1-p1 | -
3HPPPNH: 3-(3-hydroxy-phenyl)propionate hydroxylase | 3-(3-hydroxy-phenyl)propionate + H+ + NADH + O2 => 3-(2,3-Dihydroxyphenyl)propanoate + H2O + NAD+ | cytosol | 1.14.13.127 | TOT_020000933-t26_1-p1 | -
HEX7: Hexokinase (D-fructose:ATP) | ATP + D-Fructose => ADP + D-Fructose 6-phosphate + H+ | cytosol | 2.7.1.4, 2.7.1.1 | TOT_010000037-t26_1-p1 | -
PFK_2: Phosphofructokinase | ATP + D-Tagatose 6-phosphate => ADP + H+ + D-Tagatose 1,6-biphosphate | cytosol | 2.7.1.56, 2.7.1.11, 2.7.1.144 | TOT_020000567-t26_1-p1 | -
TRE6PS: Alpha,alpha-trehalose-phosphate synthase (UDP-forming) | D-Glucose 6-phosphate + UDPglucose => H+ + Alpha,alpha'-Trehalose 6-phosphate + UDP | cytosol | 2.4.1.15 | (TOT_010000564-t26_1-p1 and TOT_010000564-t26_1-p1) or TOT_010000564-t26_1-p1 | -
TRE6PP: Trehalose-phosphatase | H2O + Alpha,alpha'-Trehalose 6-phosphate => Phosphate + Trehalose | cytosol | 3.1.3.12 | (TOT_010000564-t26_1-p1 and TOT_010000564-t26_1-p1) or TOT_010000564-t26_1-p1 | -
CINNDO: Cinnamate dioxygenase | Trans-Cinnamate + H+ + NADH + O2 => Cis-3-(3-carboxyethenyl)-3,5-cyclohexadiene-1,2-diol + NAD+ | cytosol | 1.14.12.19 | TOT_030000200-t26_1-p1 | -
GLYK: Glycerol kinase | ATP + Glycerol => ADP + Glycerol 3-phosphate + H+ | cytosol | 2.7.1.30 | TOT_020000661-t26_1-p1 | -
G3PD2: Glycerol-3-phosphate dehydrogenase (NADP) | Glycerol 3-phosphate + NADP+ => Dihydroxyacetone phosphate + H+ + NADPH | cytosol | 1.1.1.94 | TOT_010001237-t26_1-p1 | -
HEX4: Hexokinase (D-mannose:ATP) | ATP + D-Mannose => ADP + H+ + D-Mannose 6-phosphate | cytosol | 2.7.1.7, 2.7.1.1 | TOT_010000037-t26_1-p1 or TOT_010000039-t26_1-p1 | -
MAN6PI: Mannose-6-phosphate isomerase | D-Mannose 6-phosphate => D-Fructose 6-phosphate | cytosol | 5.3.1.8 | TOT_020000622-t26_1-p1 or TOT_040000061-t26_1-p1 | -
3HCINNMH: 3-hydroxycinnamate hydroxylase | 3-hydroxycinnamic acid + H+ + NADH + O2 => 2,3-dihydroxicinnamic acid + H2O + NAD+ | cytosol | 1.14.13.127 | TOT_020000933-t26_1-p1 | -
DTARTD: D(-)-tartrate dehydratase | D-tartrate => H2O + Oxaloacetate | cytosol | 4.2.1.81 | TOT_030000784-t26_1-p1 | -
PMANM: Phosphomannomutase | D-Mannose 1-phosphate => D-Mannose 6-phosphate | cytosol | 5.4.2.8 | TOT_010000740-t26_1-p1 | -

Genes: TOT_040000682-t26_1-p1, TOT_030000200-t26_1-p1, TOT_020000566-t26_1-p1, TOT_010000401-t26_1-p1, TOT_020000933-t26_1-p1, TOT_010001237-t26_1-p1, TOT_010000037-t26_1-p1, TOT_020000622-t26_1-p1, TOT_040000061-t26_1-p1, TOT_020000652-t26_1-p1, TOT_020000567-t26_1-p1, TOT_010000564-t26_1-p1, TOT_020000661-t26_1-p1, TOT_010000039-t26_1-p1, TOT_030000784-t26_1-p1, TOT_010000740-t26_1-p1